657317.3 (emmamglass/PATHGENN): Fatty Acid Degradation
Organism: Agathobacter rectalis M104/1
5 reactions and 9 genes.
The model file names no subsystems; reactions are grouped by the subsystem or pathway that their identifiers have in BiGG, VMH, KEGG or MetaCyc, so a group may be only a fragment of its pathway.
Identifiers like ert:EUR_03530 are KEGG genes, often of other species, which seem to stand in for this genome's matching genes.

1. Butanoyl-CoA:oxygen 2-oxidoreductase (rxn31412_c), EC 1.3.3.6, 1.3.8.1, 1.3.99.-
   FAD + Butyryl-CoA ⇌ Crotonyl-CoA + FADH2  (cytosol)
   Genes: ert:EUR_03530 or fnu:FN1424

2. Probable Enoyl-Coa Hydratase/Isomerase (rxn34630_c), EC 4.2.1.-, 4.2.1.17, 4.2.1.55
   H2O + Crotonyl-CoA ⇌ (S)-3-Hydroxybutyryl-CoA  (cytosol)
   Genes: ere:EUBREC_1017 or pir:VN12_13235

3. Long-Chain-3-Hydroxyacyl-Coa Dehydrogenase (rxn27455_c), EC 1.1.1.211, 1.1.1.35
   NAD + (S)-3-Hydroxybutyryl-CoA ⇌ NADH + H+ + Acetoacetyl-CoA  (cytosol)
   Genes: cagg:HYG79_00850

4. Acetyl-Coa C-Acyltransferase, Putative / 3-Ketoacyl-Coa Thiolase, Putative (rxn31210_c), EC 2.3.1.9
   2 Acetyl-CoA ⇌ CoA + Acetoacetyl-CoA  (cytosol)
   Genes: era:ERE_22580

5. primary_alcohol:NAD+ oxidoreductase (rxn05871_c), EC 1.1.1.1, 1.1.1.71
   1-Alcohol + NAD ⇌ RCHO + NADH + H+  (cytosol)
   Genes: sgp:SpiGrapes_1472 or era:ERE_02800 or rme:Rmet_4943